Lysine metabolism in Caldibacillus thermoamylovorans
Subsystem of Bacillus_thermoamylovorans (opencobra/cobratoolbox), a genome-scale metabolic model of Caldibacillus thermoamylovorans. It holds 9 reactions and 6 genes.

1. Lysine biosynthesis AAA pathway 2/AcetylCoA to Lysine (ACCOALYS2)
   NADPH + N2-Acetyl-L-aminoadipyl-delta-phosphate -> NADP+ + phosphate + N2-Acetyl-L-aminoadipate semialdehyde  (cytosol)
   Genes: g.239847.CDS.1474

2. N-acetyl-L,L-diaminopimelate deacetylase irreversible (DAPDAi)
   H2O + N6-Acetyl-LL-2,6-diaminoheptanedioate -> LL-2,6-Diaminoheptanedioate + acetate  (cytosol)
   Genes: g.239847.CDS.1041

3. diaminopimelate epimerase (DAPE), EC 5.1.1.7
   LL-2,6-Diaminoheptanedioate <-> meso-2,6-Diaminoheptanedioate  (cytosol)
   Genes: g.239847.CDS.2196

4. diaminopimelate decarboxylase (DAPDC), EC 4.1.1.20
   H+ + meso-2,6-Diaminoheptanedioate -> CO2 + L-lysinium(1+)  (cytosol)
   Genes: g.239847.CDS.2360

5. lysine decarboxylase (LYSDC), EC 4.1.1.18
   H+ + L-lysinium(1+) -> CO2 + 1,5-Diaminopentane  (cytosol)
   Genes: g.239847.CDS.1718

6. Dihydrodipicolinate reductase (NADPH), reversible (DHDPRyr)
   H+ + NADPH + 2,3-Dihydrodipicolinate <-> NADP+ + 2,3,4,5-Tetrahydrodipicolinate  (cytosol)

7. L,L-diaminopimelate aminotransferase (irreversible) (26DAPLLATi)
   H2O + H+ + 2,3,4,5-Tetrahydrodipicolinate + L-glutamate(1-) -> LL-2,6-Diaminoheptanedioate + 2-Oxoglutarate  (cytosol)

8. Acetyl-L,L-diaminopimelate aminotransferase (ACEDIPIT)
   2-Oxoglutarate + N6-Acetyl-LL-2,6-diaminoheptanedioate <-> L-glutamate(1-) + N Acetyl L 2 amino 6 oxopimelate  (cytosol)
   Genes: g.239847.CDS.1639

9. L-2-Amino-6-oxopimelate conversion to 2,3,4,5-Tetrahydrodipicolinate (spontaneous) (L2A6ODs)
   L-2-Amino-6-oxopimelate -> H2O + H+ + 2,3,4,5-Tetrahydrodipicolinate  (cytosol)
   Genes: unknown gene

Genes: g.239847.CDS.1474, g.239847.CDS.1639, g.239847.CDS.1041, g.239847.CDS.2360, g.239847.CDS.2196, g.239847.CDS.1718